starch degradation in Arabidopsis thaliana
Subsystem of Model Exported from COBRA Toolbox (emilpaulitz/PCM), a genome-scale metabolic model of Arabidopsis thaliana. It holds 3 reactions and 2 genes.

1. (starch) phosphorylase (StP1_h), EC 3.2.1.1, 2.4.1.1
   Orthophosphate + Starch, X+2 glucose units => Glucose 1-phosphate + Starch, X+1 glucose units  (chloroplast)
   Genes: AMY3 and lcl_AYRZ02000009.1_prot_PHT72487.1_924

2. amylase (bAMY1_h), EC 3.2.1.1, 3.2.1.2
   H2O, water + Starch, X+5 glucose units => Maltose + Starch, X+3 glucose units  (chloroplast)
   KEGG R06159

3. disproportionating enzyme (DPE11_h), EC 2.4.1.25
   2 Starch, X+3 glucose units => Glucose + Starch, X+5 glucose units  (chloroplast)
   KEGG R06069

Genes: AMY3, lcl_AYRZ02000009.1_prot_PHT72487.1_924